One subsystem of Generated by homology with MetaCyc database (JunGeng/Microbiota-D3), a genome-scale metabolic model of Bilophila wadsworthia ATCC 49260: 3 reactions and 4 genes.

reaction | equation | compartment | EC | gene rule | PMID
dUTP diphosphatase;dUTP pyrophosphohydrolase;deoxyuridine 5'-triphosphate nucleotidohydrolase;deoxyuridine triphosphatase | dUTP + H2O -> dUMP + diphosphate + H+ | system | 3.6.1.23, 3.6.1.9 | WP_029436656.1 | -
thymidylate kinase;dTMP kinase | ATP + dTMP -> ADP + dTDP | system | 2.7.4.12, 2.7.4.13, 2.7.4.9 | WP_005028369.1 | -
dTDP kinase | ATP + dTDP -> ADP + dTTP | system | 2.7.4.6 | ndk or WP_029434915.1 | -

Genes: WP_029436656.1, WP_005028369.1, ndk, WP_029434915.1

Subsystem: pyrimidine deoxyribonucleotides de novo biosynthesis II